Inorganic Ion Transport and Metabolism in Escherichia coli (genome 562.46200)
Subsystem of BiGGr 562_46200, a genome-scale metabolic model of Escherichia coli (genome 562.46200). It holds 68 reactions and 68 genes.
The model file names no subsystems; reactions are grouped by the subsystem or pathway that their identifiers have in BiGG, VMH, KEGG or MetaCyc, so a group may be only a fragment of its pathway.

- ATP(4-) [cytosol] + H2O [cytosol] + sulfate [periplasm] → ADP(3-) [cytosol] + hydron [cytosol] + phosphate [cytosol] + sulfate [cytosol]. sulfate transport via ABC system (periplasm) (EC 3.6.3.25), encoded by (AFEMPKIA_01360 and AFEMPKIA_01359 and AFEMPKIA_01361 and AFEMPKIA_01358) or (AFEMPKIA_02944 and AFEMPKIA_02943 and AFEMPKIA_02945) or (AFEMPKIA_01361 and AFEMPKIA_01360 and AFEMPKIA_01359 and AFEMPKIA_04257).
- hydron [periplasm] + nitrite [periplasm] ⇌ hydron [cytosol] + nitrite [cytosol]. nitrite transport in via proton symport, reversible (periplasm), encoded by AFEMPKIA_02510 or AFEMPKIA_00385.
- 2 chloride [periplasm] + hydron [cytosol] → 2 chloride [cytosol] + hydron [periplasm]. chloride transport out via proton antiport (2:1) (periplasm), encoded by AFEMPKIA_03596.
- hydron [periplasm] + potassium(1+) [periplasm] → hydron [cytosol] + potassium(1+) [cytosol]. potassium transport in via proton symport (periplasm), encoded by (AFEMPKIA_04333 and AFEMPKIA_02440 and AFEMPKIA_00464) or AFEMPKIA_02485 or AFEMPKIA_04430.
- 4 glutathionate(1-) + 2 hydron + selenite(2-) → selenodiglutathione(2-) + glutathione disulfide(2-) + 3 H2O in the cytosol. selenate glutathione reductase, no gene assigned.
- selenodiglutathione(2-) + hydron + NADPH(4-) → glutathioselenol(1-) + glutathionate(1-) + NADP(3-) in the cytosol. selenate glutathione reductase II, no gene assigned.
- glutathioselenol(1-) + NADPH(4-) → glutathionate(1-) + NADP(3-) + selanide in the cytosol. selenate glutathione reductase III, no gene assigned.
- arsenate(3-) + 2 glutathionate(1-) → arsenite(3-) + glutathione disulfide(2-) + H2O in the cytosol. arsenate reductase (EC 1.20.4.1), encoded by AFEMPKIA_01292.
- 2 hydron [cytosol] + magnesium(2+) [periplasm] ⇌ 2 hydron [periplasm] + magnesium(2+) [cytosol]. magnesium (Mg+2) transport in/out via proton antiport (periplasm), no gene assigned.
- aerobactinate(3-) [cytosol] + hydron [periplasm] → aerobactinate(3-) [periplasm] + hydron [cytosol]. aerobactin secretion (to periplasm), no gene assigned.
- enterobactin [periplasm] + hydron [periplasm] → enterobactin [extracellular space] + hydron [cytosol]. enterochelin transport (secretion periplasm), encoded by AFEMPKIA_00711.
- 4 iron(2+) + 4 hydron + dioxygen → 4 iron(3+) + 2 H2O in the periplasm. ferroxidase (EC 1.16.3.1), encoded by AFEMPKIA_03628 or AFEMPKIA_00417.
- ATP(4-) [cytosol] + iron(3+) [periplasm] + H2O [cytosol] → ADP(3-) [cytosol] + iron(3+) [cytosol] + hydron [cytosol] + phosphate [cytosol]. iron (III) transport via ABC system (periplasm to cytoplasm) (EC 3.6.3.30), no gene assigned.
- cadmium(2+) [cytosol] + hydron [periplasm] → cadmium(2+) [periplasm] + hydron [cytosol]. cadmium (Cd+2) transport out via proton antiport (periplasm), encoded by AFEMPKIA_04259 or AFEMPKIA_02956.
- cadmium(2+) [periplasm] → cadmium(2+) [cytosol]. cadmium (+2) transport in via permease (no H+), encoded by AFEMPKIA_00707.
- ATP(4-) [cytosol] + cadmium(2+) [cytosol] + H2O [cytosol] → ADP(3-) [cytosol] + cadmium(2+) [periplasm] + hydron [cytosol] + phosphate [cytosol]. Cadmium (Cd+2) ABC transporter (periplasm) (EC 3.6.3.3, 3.6.3.46), encoded by AFEMPKIA_00280.
- iron(2+) [periplasm] + hydron [periplasm] → iron(2+) [cytosol] + hydron [cytosol]. iron (II) transport in via proton symport (periplasm), encoded by AFEMPKIA_01390.
- iron(2+) [cytosol] + hydron [periplasm] → iron(2+) [periplasm] + hydron [cytosol]. iron (Fe+2) transport out via proton antiport (periplasm), encoded by AFEMPKIA_04259.
- ATP(4-) [cytosol] + iron(2+) [periplasm] + H2O [cytosol] → ADP(3-) [cytosol] + iron(2+) [cytosol] + hydron [cytosol] + phosphate [cytosol]. iron (II) transport via ABC system (periplasm), encoded by AFEMPKIA_00342.
- iron(2+) [periplasm] → iron(2+) [cytosol]. iron (+2) transport in via permease (no H+), encoded by AFEMPKIA_00707.
- 3 hydron [periplasm] + 2 sodium(1+) [cytosol] → 3 hydron [cytosol] + 2 sodium(1+) [periplasm]. sodium proton antiporter (H:NA is 1.5) (periplasm), encoded by AFEMPKIA_02553.
- calcium(2+) [cytosol] + sodium(1+) [periplasm] ⇌ calcium(2+) [periplasm] + sodium(1+) [cytosol]. calcium / sodium antiporter (1:1), encoded by AFEMPKIA_00551.
- 2 hydron [periplasm] + sodium(1+) [cytosol] → 2 hydron [cytosol] + sodium(1+) [periplasm]. sodium proton antiporter (H:NA is 2) (periplasm), encoded by AFEMPKIA_03729.
- hydron [periplasm] + sodium(1+) [cytosol] → hydron [cytosol] + sodium(1+) [periplasm]. sodium transport out via proton antiport (cytoplasm to periplasm), encoded by AFEMPKIA_02861 or AFEMPKIA_02518.
- hydron [periplasm] + zinc(2+) [cytosol] → hydron [cytosol] + zinc(2+) [periplasm]. zinc (Zn+2) transport out via proton antiport (periplasm), encoded by AFEMPKIA_04259 or AFEMPKIA_02956.
- ATP(4-) [cytosol] + H2O [cytosol] + zinc(2+) [periplasm] → ADP(3-) [cytosol] + hydron [cytosol] + phosphate [cytosol] + zinc(2+) [cytosol]. zinc (Zn+2) transport via ABC system (periplasm) (EC 3.6.3.5), encoded by AFEMPKIA_01923 and AFEMPKIA_01924 and AFEMPKIA_01925.
- ATP(4-) [cytosol] + H2O [cytosol] + zinc(2+) [cytosol] → ADP(3-) [cytosol] + hydron [cytosol] + phosphate [cytosol] + zinc(2+) [periplasm]. Zinc (Zn+2) ABC transporter, efflux (periplasm) (EC 3.6.3.5), encoded by AFEMPKIA_00280.
- zinc(2+) [periplasm] → zinc(2+) [cytosol]. zinc transport in via permease (no H+), encoded by AFEMPKIA_00707.
- hydron [periplasm] + potassium(1+) [cytosol] → hydron [cytosol] + potassium(1+) [periplasm]. potassium transport out via proton antiport (periplasm), encoded by AFEMPKIA_00402 or AFEMPKIA_03699 or AFEMPKIA_02518 or AFEMPKIA_02861.
- ATP(4-) [cytosol] + H2O [cytosol] + potassium(1+) [periplasm] → ADP(3-) [cytosol] + hydron [cytosol] + potassium(1+) [cytosol] + phosphate [cytosol]. Potassium ABC transporter (periplasm) (EC 3.6.3.10, 3.6.3.12), encoded by AFEMPKIA_03024 and AFEMPKIA_03025 and AFEMPKIA_03026.
- hydron [periplasm] + mercury(2+) [cytosol] → hydron [cytosol] + mercury(2+) [periplasm]. mercury (Hg+2) transport out via proton antiport (periplasm), encoded by AFEMPKIA_04259.
- hydron [periplasm] + sulfate [periplasm] → hydron [cytosol] + sulfate [cytosol]. sulfate transport in via proton symport (periplasm to cytoplasm), encoded by AFEMPKIA_01369.
- 4 copper(1+) + 4 hydron + dioxygen → 4 copper(2+) + 2 H2O in the periplasm. Cuprous Oxidase (Cu+1) (EC 1.16.3), encoded by AFEMPKIA_03628.
- copper(2+) [periplasm] → copper(2+) [cytosol]. copper transport in via permease (no H+), encoded by AFEMPKIA_00707.
- ATP(4-) [cytosol] + copper(2+) [cytosol] + H2O [cytosol] → ADP(3-) [cytosol] + copper(2+) [periplasm] + hydron [cytosol] + phosphate [cytosol]. Copper (Cu+2) ABC transporter (periplasm) (EC 3.6.3, 3.6.3.4), encoded by AFEMPKIA_00280.
- cobalt(2+) [cytosol] + hydron [periplasm] → cobalt(2+) [periplasm] + hydron [cytosol]. cobalt (Co+2) transport out via proton antiport (periplasm), encoded by AFEMPKIA_02956 or AFEMPKIA_04259.
- cobalt(2+) [periplasm] → cobalt(2+) [cytosol]. cobalt transport in via permease (no H+), encoded by AFEMPKIA_00707 or AFEMPKIA_04364.
- ATP(4-) [cytosol] + cobalt(2+) [cytosol] + H2O [cytosol] → ADP(3-) [cytosol] + cobalt(2+) [periplasm] + hydron [cytosol] + phosphate [cytosol]. Cobalt (Co+2) ABC transporter (periplasm), encoded by AFEMPKIA_00280.
- calcium(2+) [cytosol] + hydron [periplasm] → calcium(2+) [periplasm] + hydron [cytosol]. calcium (Ca+2) transport out via proton antiport (periplasm), encoded by AFEMPKIA_02518.
- hydron [periplasm] + nickel(2+) [cytosol] → hydron [cytosol] + nickel(2+) [periplasm]. nickle (Ni+2) transport out via proton antiport (periplasm), encoded by AFEMPKIA_04259 or AFEMPKIA_02956.
- ATP(4-) [cytosol] + H2O [cytosol] + nickel(2+) [periplasm] → ADP(3-) [cytosol] + hydron [cytosol] + nickel(2+) [cytosol] + phosphate [cytosol]. nickel transport via ABC system (uptake, periplasm) (EC 3.6.3.24), encoded by (AFEMPKIA_00269 and AFEMPKIA_00273 and AFEMPKIA_00270 and AFEMPKIA_00272 and AFEMPKIA_00271) or AFEMPKIA_03882.
- ATP(4-) [cytosol] + H2O [cytosol] + nickel(2+) [cytosol] → ADP(3-) [cytosol] + hydron [cytosol] + nickel(2+) [periplasm] + phosphate [cytosol]. Nickle (Ni+2) ABC transporter (periplasm) (EC 3.6.3.24), encoded by AFEMPKIA_00280.
- nickel(2+) [periplasm] → nickel(2+) [cytosol]. nickel (+2) transport in via permease (no H+), encoded by AFEMPKIA_04364.
- hydron [periplasm] + manganese(2+) [cytosol] → hydron [cytosol] + manganese(2+) [periplasm]. manganese (Mn+2) transport out via proton antiport (periplasm), encoded by AFEMPKIA_04259 or AFEMPKIA_02956.
- manganese(2+) [periplasm] → manganese(2+) [cytosol]. manganese transport in via permease (no H+), encoded by AFEMPKIA_00707.
- hydron [periplasm] + phosphate [periplasm] → hydron [cytosol] + phosphate [cytosol]. phosphate reversible transport via symport (periplasm), encoded by AFEMPKIA_00259 or AFEMPKIA_00752.
- nitrite [cytosol] + nitrate [periplasm] → nitrite [periplasm] + nitrate [cytosol]. nitrate transport in via nitrite antiport (periplasm), encoded by AFEMPKIA_02510 or AFEMPKIA_02282.
- enterobactin + 3 H2O → 3 N-(2,3-dihydroxybenzoyl)-L-serinate + 3 hydron in the cytosol. Enterochelin Esterase (EC 3.1.1), encoded by AFEMPKIA_03133.
- ATP(4-) [cytosol] + copper(1+) [cytosol] + H2O [cytosol] → ADP(3-) [cytosol] + copper(1+) [periplasm] + hydron [cytosol] + phosphate [cytosol]. Copper (Cu +1) ABC transporter (periplasm) (EC 3.6.3.54), encoded by AFEMPKIA_03197.
- ATP(4-) [cytosol] + H2O [cytosol] + mercury(2+) [cytosol] → ADP(3-) [cytosol] + hydron [cytosol] + mercury(2+) [periplasm] + phosphate [cytosol]. Mercury (Hg+2) ABC transporter (periplasm), encoded by AFEMPKIA_00280.
- silver(1+) [cytosol] + hydron [extracellular space] → silver(1+) [extracellular space] + hydron [cytosol]. silver transport out via proton antiport, encoded by AFEMPKIA_03146 and AFEMPKIA_03144 and AFEMPKIA_03145 and AFEMPKIA_03143.
- ammonium [periplasm] ⇌ ammonium [cytosol]. ammonia reversible transport (periplasm), encoded by AFEMPKIA_03230.
- ATP(4-) [cytosol] + H2O [cytosol] + phosphate [periplasm] → ADP(3-) [cytosol] + hydron [cytosol] + 2 phosphate [cytosol]. phosphate transport via ABC system (uptake, periplasm) (EC 3.6.3.27), encoded by AFEMPKIA_04456 and AFEMPKIA_04454 and AFEMPKIA_04453 and AFEMPKIA_04455.
- ATP(4-) [cytosol] + H2O [cytosol] + tungstate [periplasm] → ADP(3-) [cytosol] + hydron [cytosol] + phosphate [cytosol] + tungstate [cytosol]. tungstate transport via ABC system (periplasm) (EC 3.6.3.55), encoded by AFEMPKIA_02944 and AFEMPKIA_02943 and AFEMPKIA_02945.
- ATP(4-) [cytosol] + H2O [cytosol] + molybdate [periplasm] → ADP(3-) [cytosol] + hydron [cytosol] + molybdate [cytosol] + phosphate [cytosol]. molybdate transport via ABC system (periplasm) (EC 3.6.3.29), encoded by (AFEMPKIA_02944 and AFEMPKIA_02943 and AFEMPKIA_02945) or (AFEMPKIA_01361 and AFEMPKIA_01360 and AFEMPKIA_01359 and AFEMPKIA_04257) or (AFEMPKIA_01358 and AFEMPKIA_01361 and AFEMPKIA_01360 and AFEMPKIA_01359).
- ATP(4-) [cytosol] + H2O [cytosol] + magnesium(2+) [periplasm] → ADP(3-) [cytosol] + hydron [cytosol] + magnesium(2+) [cytosol] + phosphate [cytosol]. Magnesium (Mg+2) ABC transporter (ubtake, periplasm) (EC 3.6.3.2), encoded by AFEMPKIA_03882.
- magnesium(2+) [periplasm] → magnesium(2+) [cytosol]. magnesium (+2) transport in via diffusion, encoded by AFEMPKIA_04364.
- ATP(4-) [cytosol] + H2O [cytosol] + selenate [periplasm] → ADP(3-) [cytosol] + hydron [cytosol] + phosphate [cytosol] + selenate [cytosol]. selenatenate transport via ABC system (periplasm), encoded by (AFEMPKIA_01360 and AFEMPKIA_01361 and AFEMPKIA_01358 and AFEMPKIA_01359) or (AFEMPKIA_01360 and AFEMPKIA_01361 and AFEMPKIA_04257 and AFEMPKIA_01359).
- menaquinol-8 + selenate → H2O + menaquinone-8 + selenite(2-) in the cytosol. selenate reductase, encoded by AFEMPKIA_02189 and AFEMPKIA_02188 and AFEMPKIA_02190 and AFEMPKIA_02191.
- chloride [periplasm] → chloride [cytosol]. chloride ion transport in via diffusion (periplasm), encoded by AFEMPKIA_02186.
- phosphate [cytosol] → phosphate [periplasm]. phosphate export via facillated diffusion (periplasm), encoded by AFEMPKIA_04151.
- acetyl-CoA(4-) + (aminomethyl)phosphonate(1-) → (acetamidomethyl)phosphonate(1-) + coenzyme A(4-) in the cytosol. aminoalkylphosphonate N-acetyltransferase, encoded by AFEMPKIA_04049.
- ATP(4-) [cytosol] + H2O [cytosol] + selenite(2-) [periplasm] → ADP(3-) [cytosol] + hydron [cytosol] + phosphate [cytosol] + selenite(2-) [cytosol]. selenite ABC transporter (periplasm), encoded by (AFEMPKIA_01360 and AFEMPKIA_01361 and AFEMPKIA_01358 and AFEMPKIA_01359) or (AFEMPKIA_01360 and AFEMPKIA_01361 and AFEMPKIA_04257 and AFEMPKIA_01359).
- dioxygen [periplasm] ⇌ dioxygen [cytosol]. o2 transport via diffusion (periplasm), spontaneous (no gene).
- hydrogen sulfide + 2 dioxygen → 2 hydron + sulfate in the cytosol. Hydrogen sulfide oxidation, no gene assigned.
- nitric oxide [periplasm] ⇌ nitric oxide [cytosol]. NO transport (diffusion), spontaneous (no gene).
- dinitrogen oxide [periplasm] ⇌ dinitrogen oxide [cytosol]. nitrious oxide transport (diffusion), spontaneous (no gene).
- sulfur dioxide [periplasm] ⇌ sulfur dioxide [cytosol]. SO2 transport via diffusion (periplasm), spontaneous (no gene).